gapfilled_cpd10516_c0 (C-CoMP-STC/GEM-mit1002): Thiamine metabolism
Organism: an organism or community that the file does not name
7 reactions and 4 genes.
The model file names no subsystems; reactions are grouped by the subsystem or pathway that their identifiers have in BiGG, VMH, KEGG or MetaCyc, so a group may be only a fragment of its pathway.

- ATP + Toxopyrimidine -> ADP + H+ + 4-Amino-5-phosphomethyl-2-methylpyrimidine in the cytosol. ATP:4-amino-5-hydroxymethyl-2-methylpyrimidine 5-phosphotransferase (EC 2.7.1.49), encoded by 91.
- ATP + H+ + 4-Amino-5-phosphomethyl-2-methylpyrimidine -> ADP + 4-Amino-2-methyl-5-diphosphomethylpyrimidine in the cytosol. ATP:4-amino-2-methyl-5-phosphomethylpyrimidine phosphotransferase (EC 2.7.4.7), encoded by 91.
- 4-Methyl-5--2-phosphoethyl-thiazole + 4-Amino-2-methyl-5-diphosphomethylpyrimidine -> PPi + Thiamine phosphate in the cytosol. 2-methyl-4-amino-5-hydroxymethylpyrimidine-diphosphate:4-methyl-5-(2-phosphoethyl)-thiazole 2-methyl-4-aminopyridine-5-methenyltransferase (EC 2.5.1.3), encoded by 91.
- ATP + H+ + Thiamine phosphate -> ADP + TPP in the cytosol. ATP:thiamin-phosphate phosphotransferase (EC 2.7.4.16), encoded by 2605.
- 2 H+ + 4-Amino-2-methyl-5-diphosphomethylpyrimidine + 2-(2-Carboxy-4-methylthiazol-5-yl)ethyl phosphate -> CO2 + PPi + Thiamine phosphate in the cytosol. thiamine-phosphate diphosphorylase (EC 2.5.1.3), encoded by 91.
- S-Adenosyl-L-methionine + AIR <-> Formate + L-Methionine + H+ + CO + 4-Amino-5-phosphomethyl-2-methylpyrimidine + 5'-Deoxyadenosine in the cytosol. thiC (gene name) (EC 4.1.99.17), encoded by 92.
- Pyruvate + H+ + Glyceraldehyde3-phosphate -> CO2 + 1-deoxy-D-xylulose5-phosphate in the cytosol. 1-Deoxy-D-xylulose-5-phosphate pyruvate-lyase (carboxylating) (EC 2.2.1.7), encoded by 2603.

Genes: 91, 2603, 2605, 92